Alanine, aspartate and glutamate metabolism in Latilactobacillus sakei
Subsystem of Lactobacillus sakei strain RI-404 (Tjmoutinho/Lactobacillus), a genome-scale metabolic model of Latilactobacillus sakei. It holds 5 reactions and 6 genes.
The model file names no subsystems; reactions are grouped by the subsystem or pathway that their identifiers have in BiGG, VMH, KEGG or MetaCyc, so a group may be only a fragment of its pathway.

1. N-Acetyl-L-aspartate amidohydrolase, EC 3.5.1.15
   H2O + N-Acetyl-L-aspartate <-> Acetate + L-Aspartate  (cytosol)
   Genes: 1599__SBML_DOT(SBML_DOT__peg_._990

2. L-Aspartate:2-oxoglutarate aminotransferase, EC 2.6.1.1
   2-Oxoglutarate + L-Aspartate <-> L-Glutamate + Oxaloacetate  (cytosol)
   Genes: 1599__SBML_DOT(SBML_DOT__peg_._840

3. L-Glutamate:ammonia ligase (ADP-forming), EC 6.3.1.2
   ATP + NH3 + L-Glutamate -> ADP + Phosphate + L-Glutamine + H+  (cytosol)
   Genes: 1599__SBML_DOT(SBML_DOT__peg_._1572

4. Carbon-dioxide:ammonia ligase (ADP-forming,carbamate-phosphorylating), EC 6.3.4.16, 6.3.4.16-
   H2O + 2 ATP + CO2 + NH3 <-> 2 ADP + Phosphate + 3 H+ + Carbamoylphosphate  (cytosol)
   Genes: 1599__SBML_DOT(SBML_DOT__peg_._1332

5. L-Asparagine amidohydrolase, EC 3.5.1.1, 3.5.1.38
   H2O + L-Asparagine -> NH3 + L-Aspartate  (cytosol)
   Genes: 1599__SBML_DOT(SBML_DOT__peg_._811

Genes: 1599__SBML_DOT, SBML_DOT__peg_._990, SBML_DOT__peg_._1572, SBML_DOT__peg_._1332, SBML_DOT__peg_._840, SBML_DOT__peg_._811